# Fatty acid metabolism - Roseobacter ponti
KEGG pathway rpon01212
Organism: Roseobacter ponti (Prokaryotes > Bacteria > Alphaproteobacteria > Roseobacter)
Genes are placed on KEGG's reference pathway by orthology. The organism may not use every step.
Class: Pathway map

Fatty acid biosynthesis, elongation (module M00083, complete in this genome)
Step 1: Acetyl-[acyl-carrier protein] + Malonyl-[acyl-carrier protein] => Acetoacetyl-[acp]. Acetyl-[acyl-carrier protein] + Malonyl-[acyl-carrier protein] <=> Acetoacetyl-[acp] + CO2 + Acyl-carrier protein (R04355, EC 2.3.1.179, 2.3.1.41). Catalysed by 3-oxoacyl-[acyl-carrier-protein] synthase I: fabB (G3256_13675); 3-oxoacyl-[acyl-carrier-protein] synthase II: fabF (G3256_10240).
Step 2: Acetoacetyl-[acp] => (3R)-3-Hydroxybutanoyl-[acyl-carrier protein]. (3R)-3-Hydroxybutanoyl-[acyl-carrier protein] + NADP+ <=> Acetoacetyl-[acp] + NADPH + H+ (R04533, EC 1.1.1.100). Catalysed by 3-oxoacyl-[acyl-carrier protein] reductase: G3256_03290, G3256_06745, fabG (G3256_10255), G3256_10405, G3256_18725.
Step 3: (3R)-3-Hydroxybutanoyl-[acyl-carrier protein] => But-2-enoyl-[acyl-carrier protein]. (3R)-3-Hydroxybutanoyl-[acyl-carrier protein] <=> But-2-enoyl-[acyl-carrier protein] + H2O (R04428, EC 4.2.1.59). Catalysed by 3-hydroxyacyl-[acyl-carrier protein] dehydratase / trans-2-decenoyl-[acyl-carrier protein] isomerase: fabA (G3256_13670); 3-hydroxyacyl-[acyl-carrier-protein] dehydratase: fabZ (G3256_09390).
Step 4: But-2-enoyl-[acyl-carrier protein] => Butyryl-[acp]. Butyryl-[acp] + NAD+ <=> But-2-enoyl-[acyl-carrier protein] + NADH + H+ (R04429, EC 1.3.1.9). Catalysed by enoyl-[acyl-carrier protein] reductase I: fabI (G3256_07075), G3256_13680. Alternatively: Butyryl-[acp] + NADP+ <=> But-2-enoyl-[acyl-carrier protein] + NADPH + H+ (R04430, EC 1.3.1.10). Catalysed by enoyl-[acyl-carrier protein] reductase I: fabI, G3256_13680.
Step 5: Butyryl-[acp] + Malonyl-[acyl-carrier protein] => 3-Oxohexanoyl-[acp]. Butyryl-[acp] + Malonyl-[acyl-carrier protein] <=> 3-Oxohexanoyl-[acp] + CO2 + Acyl-carrier protein (R04952, EC 2.3.1.179, 2.3.1.41). Catalysed by 3-oxoacyl-[acyl-carrier-protein] synthase I: fabB; 3-oxoacyl-[acyl-carrier-protein] synthase II: fabF.
Step 6: 3-Oxohexanoyl-[acp] => (3R)-3-Hydroxyhexanoyl-[acyl-carrier protein]. (3R)-3-Hydroxyhexanoyl-[acyl-carrier protein] + NADP+ <=> 3-Oxohexanoyl-[acp] + NADPH + H+ (R04953, EC 1.1.1.100). Catalysed by 3-oxoacyl-[acyl-carrier protein] reductase: G3256_03290, G3256_06745, fabG, G3256_10405, G3256_18725.
Step 7: (3R)-3-Hydroxyhexanoyl-[acyl-carrier protein] => trans-Hex-2-enoyl-[acp]. (3R)-3-Hydroxyhexanoyl-[acyl-carrier protein] <=> trans-Hex-2-enoyl-[acp] + H2O (R04954, EC 4.2.1.59). Catalysed by 3-hydroxyacyl-[acyl-carrier protein] dehydratase / trans-2-decenoyl-[acyl-carrier protein] isomerase: fabA; 3-hydroxyacyl-[acyl-carrier-protein] dehydratase: fabZ.
Step 8: trans-Hex-2-enoyl-[acp] => Hexanoyl-[acp]. Hexanoyl-[acp] + NAD+ <=> trans-Hex-2-enoyl-[acp] + NADH + H+ (R04955, EC 1.3.1.9). Catalysed by enoyl-[acyl-carrier protein] reductase I: fabI, G3256_13680. Alternatively: Hexanoyl-[acp] + NADP+ <=> trans-Hex-2-enoyl-[acp] + NADPH + H+ (R04956, EC 1.3.1.10). Catalysed by enoyl-[acyl-carrier protein] reductase I: fabI, G3256_13680.
Step 9: Hexanoyl-[acp] + Malonyl-[acyl-carrier protein] => 3-Oxooctanoyl-[acp]. Hexanoyl-[acp] + Malonyl-[acyl-carrier protein] <=> 3-Oxooctanoyl-[acp] + CO2 + Acyl-carrier protein (R04957, EC 2.3.1.179, 2.3.1.41). Catalysed by 3-oxoacyl-[acyl-carrier-protein] synthase I: fabB; 3-oxoacyl-[acyl-carrier-protein] synthase II: fabF.
Step 10: 3-Oxooctanoyl-[acp] => (3R)-3-Hydroxyoctanoyl-[acyl-carrier protein]. (3R)-3-Hydroxyoctanoyl-[acyl-carrier protein] + NADP+ <=> 3-Oxooctanoyl-[acp] + NADPH + H+ (R04536, EC 1.1.1.100). Catalysed by 3-oxoacyl-[acyl-carrier protein] reductase: G3256_03290, G3256_06745, fabG, G3256_10405, G3256_18725.
Step 11: (3R)-3-Hydroxyoctanoyl-[acyl-carrier protein] => trans-Oct-2-enoyl-[acp]. (3R)-3-Hydroxyoctanoyl-[acyl-carrier protein] <=> trans-Oct-2-enoyl-[acp] + H2O (R04537, EC 4.2.1.59). Catalysed by 3-hydroxyacyl-[acyl-carrier protein] dehydratase / trans-2-decenoyl-[acyl-carrier protein] isomerase: fabA; 3-hydroxyacyl-[acyl-carrier-protein] dehydratase: fabZ.
Step 12: trans-Oct-2-enoyl-[acp] => Octanoyl-[acp]. Octanoyl-[acp] + NAD+ <=> trans-Oct-2-enoyl-[acp] + NADH + H+ (R04958, EC 1.3.1.9). Catalysed by enoyl-[acyl-carrier protein] reductase I: fabI, G3256_13680. Alternatively: Octanoyl-[acp] + NADP+ <=> trans-Oct-2-enoyl-[acp] + NADPH + H+ (R04959, EC 1.3.1.10). Catalysed by enoyl-[acyl-carrier protein] reductase I: fabI, G3256_13680.
Step 13: Octanoyl-[acp] + Malonyl-[acyl-carrier protein] => 3-Oxodecanoyl-[acp]. Octanoyl-[acp] + Malonyl-[acyl-carrier protein] <=> 3-Oxodecanoyl-[acp] + CO2 + Acyl-carrier protein (R04960, EC 2.3.1.179, 2.3.1.41). Catalysed by 3-oxoacyl-[acyl-carrier-protein] synthase I: fabB; 3-oxoacyl-[acyl-carrier-protein] synthase II: fabF.
Step 14: 3-Oxodecanoyl-[acp] => (3R)-3-Hydroxydecanoyl-[acyl-carrier protein]. (3R)-3-Hydroxydecanoyl-[acyl-carrier protein] + NADP+ <=> 3-Oxodecanoyl-[acp] + NADPH (R04534, EC 1.1.1.100). Catalysed by 3-oxoacyl-[acyl-carrier protein] reductase: G3256_03290, G3256_06745, fabG, G3256_10405, G3256_18725.
Step 15: (3R)-3-Hydroxydecanoyl-[acyl-carrier protein] => trans-Dec-2-enoyl-[acp]. (3R)-3-Hydroxydecanoyl-[acyl-carrier protein] <=> trans-Dec-2-enoyl-[acp] + H2O (R04535, EC 4.2.1.59). Catalysed by 3-hydroxyacyl-[acyl-carrier protein] dehydratase / trans-2-decenoyl-[acyl-carrier protein] isomerase: fabA; 3-hydroxyacyl-[acyl-carrier-protein] dehydratase: fabZ.
Step 16: trans-Dec-2-enoyl-[acp] => Decanoyl-[acp]. Decanoyl-[acp] + NAD+ <=> trans-Dec-2-enoyl-[acp] + NADH + H+ (R04961, EC 1.3.1.9). Catalysed by enoyl-[acyl-carrier protein] reductase I: fabI, G3256_13680. Alternatively: Decanoyl-[acp] + NADP+ <=> trans-Dec-2-enoyl-[acp] + NADPH + H+ (R04962, EC 1.3.1.10). Catalysed by enoyl-[acyl-carrier protein] reductase I: fabI, G3256_13680.
Step 17: Decanoyl-[acp] + Malonyl-[acyl-carrier protein] => 3-Oxododecanoyl-[acp]. Decanoyl-[acp] + Malonyl-[acyl-carrier protein] <=> 3-Oxododecanoyl-[acp] + CO2 + Acyl-carrier protein (R04963, EC 2.3.1.179, 2.3.1.41). Catalysed by 3-oxoacyl-[acyl-carrier-protein] synthase I: fabB; 3-oxoacyl-[acyl-carrier-protein] synthase II: fabF.
Step 18: 3-Oxododecanoyl-[acp] => (3R)-3-Hydroxydodecanoyl-[acyl-carrier protein]. (3R)-3-Hydroxydodecanoyl-[acyl-carrier protein] + NADP+ <=> 3-Oxododecanoyl-[acp] + NADPH + H+ (R04964, EC 1.1.1.100). Catalysed by 3-oxoacyl-[acyl-carrier protein] reductase: G3256_03290, G3256_06745, fabG, G3256_10405, G3256_18725.
Step 19: (3R)-3-Hydroxydodecanoyl-[acyl-carrier protein] => trans-Dodec-2-enoyl-[acp]. (3R)-3-Hydroxydodecanoyl-[acyl-carrier protein] <=> trans-Dodec-2-enoyl-[acp] + H2O (R04965, EC 4.2.1.59). Catalysed by 3-hydroxyacyl-[acyl-carrier protein] dehydratase / trans-2-decenoyl-[acyl-carrier protein] isomerase: fabA; 3-hydroxyacyl-[acyl-carrier-protein] dehydratase: fabZ.
Step 20: trans-Dodec-2-enoyl-[acp] => Dodecanoyl-[acyl-carrier protein]. Dodecanoyl-[acyl-carrier protein] + NAD+ <=> trans-Dodec-2-enoyl-[acp] + NADH + H+ (R04724, EC 1.3.1.9). Catalysed by enoyl-[acyl-carrier protein] reductase I: fabI, G3256_13680. Alternatively: Dodecanoyl-[acyl-carrier protein] + NADP+ <=> trans-Dodec-2-enoyl-[acp] + NADPH + H+ (R04725, EC 1.3.1.10). Catalysed by enoyl-[acyl-carrier protein] reductase I: fabI, G3256_13680.
Step 21: Dodecanoyl-[acyl-carrier protein] + Malonyl-[acyl-carrier protein] => 3-Oxotetradecanoyl-[acp]. Dodecanoyl-[acyl-carrier protein] + Malonyl-[acyl-carrier protein] <=> 3-Oxotetradecanoyl-[acp] + CO2 + Acyl-carrier protein (R04726, EC 2.3.1.179, 2.3.1.41). Catalysed by 3-oxoacyl-[acyl-carrier-protein] synthase I: fabB; 3-oxoacyl-[acyl-carrier-protein] synthase II: fabF.
Step 22: 3-Oxotetradecanoyl-[acp] => (3R)-3-Hydroxytetradecanoyl-[acyl-carrier protein]. (3R)-3-Hydroxytetradecanoyl-[acyl-carrier protein] + NADP+ <=> 3-Oxotetradecanoyl-[acp] + NADPH + H+ (R04566, EC 1.1.1.100). Catalysed by 3-oxoacyl-[acyl-carrier protein] reductase: G3256_03290, G3256_06745, fabG, G3256_10405, G3256_18725.
Step 23: (3R)-3-Hydroxytetradecanoyl-[acyl-carrier protein] => trans-Tetradec-2-enoyl-[acp]. (3R)-3-Hydroxytetradecanoyl-[acyl-carrier protein] <=> trans-Tetradec-2-enoyl-[acp] + H2O (R04568, EC 4.2.1.59). Catalysed by 3-hydroxyacyl-[acyl-carrier protein] dehydratase / trans-2-decenoyl-[acyl-carrier protein] isomerase: fabA; 3-hydroxyacyl-[acyl-carrier-protein] dehydratase: fabZ.
Step 24: trans-Tetradec-2-enoyl-[acp] => Tetradecanoyl-[acp]. Tetradecanoyl-[acp] + NAD+ <=> trans-Tetradec-2-enoyl-[acp] + NADH + H+ (R04966, EC 1.3.1.9). Catalysed by enoyl-[acyl-carrier protein] reductase I: fabI, G3256_13680. Alternatively: Tetradecanoyl-[acp] + NADP+ <=> trans-Tetradec-2-enoyl-[acp] + NADPH + H+ (R04967, EC 1.3.1.10). Catalysed by enoyl-[acyl-carrier protein] reductase I: fabI, G3256_13680.
Step 25: Tetradecanoyl-[acp] + Malonyl-[acyl-carrier protein] => 3-Oxohexadecanoyl-[acp]. Tetradecanoyl-[acp] + Malonyl-[acyl-carrier protein] <=> 3-Oxohexadecanoyl-[acp] + CO2 + Acyl-carrier protein (R04968, EC 2.3.1.179, 2.3.1.41). Catalysed by 3-oxoacyl-[acyl-carrier-protein] synthase I: fabB; 3-oxoacyl-[acyl-carrier-protein] synthase II: fabF.
Step 26: 3-Oxohexadecanoyl-[acp] => (3R)-3-Hydroxypalmitoyl-[acyl-carrier protein]. (3R)-3-Hydroxypalmitoyl-[acyl-carrier protein] + NADP+ <=> 3-Oxohexadecanoyl-[acp] + NADPH + H+ (R04543, EC 1.1.1.100). Catalysed by 3-oxoacyl-[acyl-carrier protein] reductase: G3256_03290, G3256_06745, fabG, G3256_10405, G3256_18725.
Step 27: (3R)-3-Hydroxypalmitoyl-[acyl-carrier protein] => trans-Hexadec-2-enoyl-[acp]. (3R)-3-Hydroxypalmitoyl-[acyl-carrier protein] <=> trans-Hexadec-2-enoyl-[acp] + H2O (R04544, EC 4.2.1.59). Catalysed by 3-hydroxyacyl-[acyl-carrier protein] dehydratase / trans-2-decenoyl-[acyl-carrier protein] isomerase: fabA; 3-hydroxyacyl-[acyl-carrier-protein] dehydratase: fabZ.
Step 28: trans-Hexadec-2-enoyl-[acp] => Hexadecanoyl-[acp]. Hexadecanoyl-[acp] + NAD+ <=> trans-Hexadec-2-enoyl-[acp] + NADH + H+ (R04969, EC 1.3.1.9). Catalysed by enoyl-[acyl-carrier protein] reductase I: fabI, G3256_13680. Alternatively: Hexadecanoyl-[acp] + NADP+ <=> trans-Hexadec-2-enoyl-[acp] + NADPH + H+ (R04970, EC 1.3.1.10). Catalysed by enoyl-[acyl-carrier protein] reductase I: fabI, G3256_13680.

Fatty acid biosynthesis, initiation (module M00082, complete in this genome)
Step 1: Acetyl-CoA => Malonyl-CoA. ATP + Acetyl-CoA + HCO3- <=> ADP + Orthophosphate + Malonyl-CoA (R00742, EC 6.4.1.2). Catalysed by acetyl-CoA carboxylase, biotin carboxylase subunit: accC (G3256_11125); acetyl-CoA carboxylase carboxyl transferase subunit alpha: G3256_17075; acetyl-CoA carboxylase carboxyl transferase subunit beta: G3256_00970; acetyl-CoA carboxylase biotin carboxyl carrier protein: accB (G3256_11120).
Step 2: Malonyl-CoA => Malonyl-[acyl-carrier protein]. Malonyl-CoA + Acyl-carrier protein <=> CoA + Malonyl-[acyl-carrier protein] (R01626, EC 2.3.1.39). Catalysed by [acyl-carrier-protein] S-malonyltransferase: fabD (G3256_10260).
Step 3: From the substrate of step 1: Acetyl-CoA => Acetyl-[acyl-carrier protein]. Reaction R01624. No gene is listed for this step.
Step 4: Acetyl-[acyl-carrier protein] + Malonyl-[acyl-carrier protein] => Acetoacetyl-[acp]. Reaction R04355 (fabB, fabF), as in step 1 of module M00083.
Alternative to steps 3-4: Acetyl-CoA + Malonyl-[acyl-carrier protein] => Acetoacetyl-[acp]. Acetyl-CoA + Malonyl-[acyl-carrier protein] <=> Acetoacetyl-[acp] + CoA + CO2 (R10707, EC 2.3.1.180). Catalysed by 3-oxoacyl-[acyl-carrier-protein] synthase III: G3256_07270.

beta-Oxidation (module M00087, partly present)
Step 1: Palmitoyl-CoA => trans-Hexadec-2-enoyl-CoA. Palmitoyl-CoA + FAD <=> trans-Hexadec-2-enoyl-CoA + FADH2 (R01279, EC 1.3.8.7). Catalysed by acyl-CoA dehydrogenase: G3256_00140, G3256_04705, G3256_13875, G3256_17975.
Step 2: trans-Hexadec-2-enoyl-CoA <=> (S)-3-Hydroxyhexadecanoyl-CoA. (S)-3-Hydroxyhexadecanoyl-CoA <=> trans-Hexadec-2-enoyl-CoA + H2O (R04738, EC 4.2.1.17). Catalysed by 3-hydroxyacyl-CoA dehydrogenase / enoyl-CoA hydratase / 3-hydroxybutyryl-CoA epimerase: G3256_13895.
Step 3: (S)-3-Hydroxyhexadecanoyl-CoA <=> 3-Oxopalmitoyl-CoA. (S)-3-Hydroxyhexadecanoyl-CoA + NAD+ <=> 3-Oxopalmitoyl-CoA + NADH + H+ (R04737, EC 1.1.1.35). Catalysed by 3-hydroxyacyl-CoA dehydrogenase / enoyl-CoA hydratase / 3-hydroxybutyryl-CoA epimerase: G3256_13895; 3-hydroxyacyl-CoA dehydrogenase: G3256_15910.
Step 4: 3-Oxopalmitoyl-CoA <=> Tetradecanoyl-CoA + Acetyl-CoA. Reaction R03991. No gene is listed for this step.
Step 5: Tetradecanoyl-CoA => trans-Tetradec-2-enoyl-CoA. Tetradecanoyl-CoA + FAD <=> trans-Tetradec-2-enoyl-CoA + FADH2 (R03990, EC 1.3.8.7). Catalysed by acyl-CoA dehydrogenase: G3256_00140, G3256_04705, G3256_13875, G3256_17975.
Step 6: trans-Tetradec-2-enoyl-CoA <=> (S)-3-Hydroxytetradecanoyl-CoA. (S)-3-Hydroxytetradecanoyl-CoA <=> trans-Tetradec-2-enoyl-CoA + H2O (R04740, EC 4.2.1.17). Catalysed by 3-hydroxyacyl-CoA dehydrogenase / enoyl-CoA hydratase / 3-hydroxybutyryl-CoA epimerase: G3256_13895.
Step 7: (S)-3-Hydroxytetradecanoyl-CoA <=> 3-Oxotetradecanoyl-CoA. (S)-3-Hydroxytetradecanoyl-CoA + NAD+ <=> 3-Oxotetradecanoyl-CoA + NADH (R04739, EC 1.1.1.35). Catalysed by 3-hydroxyacyl-CoA dehydrogenase / enoyl-CoA hydratase / 3-hydroxybutyryl-CoA epimerase: G3256_13895; 3-hydroxyacyl-CoA dehydrogenase: G3256_15910.
Step 8: 3-Oxotetradecanoyl-CoA <=> Lauroyl-CoA + Acetyl-CoA. Reaction R03858. No gene is listed for this step.
Step 9: Lauroyl-CoA => 2-trans-Dodecenoyl-CoA. Lauroyl-CoA + FAD <=> 2-trans-Dodecenoyl-CoA + FADH2 (R03857, EC 1.3.8.7). Catalysed by acyl-CoA dehydrogenase: G3256_00140, G3256_04705, G3256_13875, G3256_17975.
Step 10: 2-trans-Dodecenoyl-CoA <=> (S)-3-Hydroxydodecanoyl-CoA. (S)-3-Hydroxydodecanoyl-CoA <=> 2-trans-Dodecenoyl-CoA + H2O (R04170, EC 4.2.1.17). Catalysed by 3-hydroxyacyl-CoA dehydrogenase / enoyl-CoA hydratase / 3-hydroxybutyryl-CoA epimerase: G3256_13895.
Step 11: (S)-3-Hydroxydodecanoyl-CoA <=> 3-Oxododecanoyl-CoA. (S)-3-Hydroxydodecanoyl-CoA + NAD+ <=> 3-Oxododecanoyl-CoA + NADH + H+ (R04741, EC 1.1.1.35). Catalysed by 3-hydroxyacyl-CoA dehydrogenase / enoyl-CoA hydratase / 3-hydroxybutyryl-CoA epimerase: G3256_13895; 3-hydroxyacyl-CoA dehydrogenase: G3256_15910.
Step 12: 3-Oxododecanoyl-CoA <=> Decanoyl-CoA + Acetyl-CoA. Reaction R04742. No gene is listed for this step.
Step 13: Decanoyl-CoA => trans-Dec-2-enoyl-CoA. Decanoyl-CoA + FAD <=> trans-Dec-2-enoyl-CoA + FADH2 (R04754, EC 1.3.8.7). Catalysed by acyl-CoA dehydrogenase: G3256_00140, G3256_04705, G3256_13875, G3256_17975.
Step 14: trans-Dec-2-enoyl-CoA <=> (S)-Hydroxydecanoyl-CoA. (S)-Hydroxydecanoyl-CoA <=> trans-Dec-2-enoyl-CoA + H2O (R04744, EC 4.2.1.17). Catalysed by 3-hydroxyacyl-CoA dehydrogenase / enoyl-CoA hydratase / 3-hydroxybutyryl-CoA epimerase: G3256_13895.
Step 15: (S)-Hydroxydecanoyl-CoA <=> 3-Oxodecanoyl-CoA. (S)-Hydroxydecanoyl-CoA + NAD+ <=> 3-Oxodecanoyl-CoA + NADH + H+ (R04743, EC 1.1.1.35). Catalysed by 3-hydroxyacyl-CoA dehydrogenase: G3256_15910.
Step 16: 3-Oxodecanoyl-CoA <=> Octanoyl-CoA + Acetyl-CoA. Reaction R03778. No gene is listed for this step.
Step 17: Octanoyl-CoA => trans-Oct-2-enoyl-CoA. Octanoyl-CoA + FAD <=> trans-Oct-2-enoyl-CoA + FADH2 (R03777, EC 1.3.8.7). Catalysed by acyl-CoA dehydrogenase: G3256_00140, G3256_04705, G3256_13875, G3256_17975.
Step 18: trans-Oct-2-enoyl-CoA <=> (S)-3-Hydroxyoctanoyl-CoA. (S)-3-Hydroxyoctanoyl-CoA <=> trans-Oct-2-enoyl-CoA + H2O (R04746, EC 4.2.1.17). Catalysed by 3-hydroxyacyl-CoA dehydrogenase / enoyl-CoA hydratase / 3-hydroxybutyryl-CoA epimerase: G3256_13895.
Step 19: (S)-3-Hydroxyoctanoyl-CoA <=> 3-Oxooctanoyl-CoA. (S)-3-Hydroxyoctanoyl-CoA + NAD+ <=> 3-Oxooctanoyl-CoA + NADH + H+ (R04745, EC 1.1.1.35). Catalysed by 3-hydroxyacyl-CoA dehydrogenase / enoyl-CoA hydratase / 3-hydroxybutyryl-CoA epimerase: G3256_13895; 3-hydroxyacyl-CoA dehydrogenase: G3256_15910.
Step 20: 3-Oxooctanoyl-CoA <=> Hexanoyl-CoA + Acetyl-CoA. Reaction R04747. No gene is listed for this step.
Step 21: Hexanoyl-CoA => trans-Hex-2-enoyl-CoA. Hexanoyl-CoA + FAD <=> trans-Hex-2-enoyl-CoA + FADH2 (R04751, EC 1.3.8.7). Catalysed by acyl-CoA dehydrogenase: G3256_00140, G3256_04705, G3256_13875, G3256_17975.
Step 22: trans-Hex-2-enoyl-CoA <=> (S)-Hydroxyhexanoyl-CoA. (S)-Hydroxyhexanoyl-CoA <=> trans-Hex-2-enoyl-CoA + H2O (R04749, EC 4.2.1.17). Catalysed by 3-hydroxyacyl-CoA dehydrogenase / enoyl-CoA hydratase / 3-hydroxybutyryl-CoA epimerase: G3256_13895.
Step 23: (S)-Hydroxyhexanoyl-CoA <=> 3-Oxohexanoyl-CoA. (S)-Hydroxyhexanoyl-CoA + NAD+ <=> 3-Oxohexanoyl-CoA + NADH + H+ (R04748, EC 1.1.1.35). Catalysed by 3-hydroxyacyl-CoA dehydrogenase / enoyl-CoA hydratase / 3-hydroxybutyryl-CoA epimerase: G3256_13895; 3-hydroxyacyl-CoA dehydrogenase: G3256_15910.
Step 24: 3-Oxohexanoyl-CoA <=> Butanoyl-CoA + Acetyl-CoA. Acetyl-CoA + Butanoyl-CoA <=> CoA + 3-Oxohexanoyl-CoA (R01177, EC 2.3.1.9). Catalysed by acetyl-CoA C-acetyltransferase: G3256_01345, G3256_13885, G3256_14365, G3256_18535.
Step 25: Butanoyl-CoA <=> Crotonoyl-CoA. Butanoyl-CoA + FAD <=> FADH2 + Crotonoyl-CoA (R01175, EC 1.3.8.7). Catalysed by acyl-CoA dehydrogenase: G3256_00140, G3256_04705, G3256_13875, G3256_17975.
Step 26: Crotonoyl-CoA <=> (S)-3-Hydroxybutanoyl-CoA. (S)-3-Hydroxybutanoyl-CoA <=> Crotonoyl-CoA + H2O (R03026, EC 4.2.1.17). Catalysed by 3-hydroxyacyl-CoA dehydrogenase / enoyl-CoA hydratase / 3-hydroxybutyryl-CoA epimerase: G3256_13895.
Step 27: (S)-3-Hydroxybutanoyl-CoA <=> Acetoacetyl-CoA. (S)-3-Hydroxybutanoyl-CoA + NAD+ <=> Acetoacetyl-CoA + NADH + H+ (R01975, EC 1.1.1.35). Catalysed by 3-hydroxyacyl-CoA dehydrogenase / enoyl-CoA hydratase / 3-hydroxybutyryl-CoA epimerase: G3256_13895; 3-hydroxyacyl-CoA dehydrogenase: G3256_15910.
Step 28: Acetoacetyl-CoA <=> Acetyl-CoA. 2 Acetyl-CoA <=> CoA + Acetoacetyl-CoA (R00238, EC 2.3.1.9). Catalysed by acetyl-CoA C-acetyltransferase: G3256_01345, G3256_13885, G3256_14365, G3256_18535.

Further reactions
Hexadecanoic acid => Palmitoyl-CoA. ATP + Hexadecanoic acid + CoA <=> AMP + Palmitoyl-CoA + Diphosphate (R01280, EC 6.2.1.3). Catalysed by long-chain-fatty-acid---CoA ligase: G3256_01795, G3256_11115.
Hexadecanoyl-[acp] => 3-Oxostearoyl-[acp]. Hexadecanoyl-[acp] + Malonyl-[acyl-carrier protein] <=> 3-Oxostearoyl-[acp] + Acyl-carrier protein + CO2 (R07762, EC 2.3.1.179, 2.3.1.41). Catalysed by 3-oxoacyl-[acyl-carrier-protein] synthase I: fabB; 3-oxoacyl-[acyl-carrier-protein] synthase II: fabF.
3-Oxostearoyl-[acp] => (3R)-3-Hydroxyoctadecanoyl-[acyl-carrier protein]. 3-Oxostearoyl-[acp] + NADPH + H+ <=> (3R)-3-Hydroxyoctadecanoyl-[acyl-carrier protein] + NADP+ (R07763, EC 1.1.1.100). Catalysed by 3-oxoacyl-[acyl-carrier protein] reductase: G3256_03290, G3256_06745, fabG, G3256_10405, G3256_18725.
(3R)-3-Hydroxyoctadecanoyl-[acyl-carrier protein] => (2E)-Octadecenoyl-[acp]. (3R)-3-Hydroxyoctadecanoyl-[acyl-carrier protein] <=> (2E)-Octadecenoyl-[acp] + H2O (R07764, EC 2.3.1.-, 4.2.1.-). Catalysed by 3-hydroxyacyl-[acyl-carrier-protein] dehydratase: fabZ.
(2E)-Octadecenoyl-[acp] => Octadecanoyl-[acyl-carrier protein]. (2E)-Octadecenoyl-[acp] + NADH + H+ <=> Octadecanoyl-[acyl-carrier protein] + NAD+ (R07765, EC 1.3.1.9). Catalysed by enoyl-[acyl-carrier protein] reductase I: fabI, G3256_13680.

Modules complete in this genome
beta-Oxidation, acyl-CoA synthesis (M00086)
Fatty acid biosynthesis, initiation (M00082)
Fatty acid biosynthesis, elongation (M00083)

Related pathways
Citrate cycle (TCA cycle)
